Lysine biosynthesis in Rickettsia rickettsii str. Colombia
Subsystem of Path2Models BMID000000140691, a genome-scale metabolic model of Rickettsia rickettsii str. Colombia. It holds 11 reactions and 10 genes.
The model assigns no subsystems; reactions are grouped by the KEGG pathway of their KEGG reaction, so a group may be only a fragment of its pathway. Arrows are two-way because the pipeline did not curate directions.

1. ATP:L-aspartate 4-phosphotransferase (MNXR861_i), EC 2.7.2.4
   ATP + L-aspartate(1-) <=> 4-phosphonato-L-aspartic acid(2-) + ADP  (intracellular)
   Genes: RPL_06440

2. L-Aspartate-4-semialdehyde:NADP+ oxidoreductase (phosphorylating) (MNXR832_i), EC 1.2.1.11
   H(+) + 4-phosphonato-L-aspartic acid(2-) + NADPH <=> L-aspartate 4-semialdehyde + NADP(+) + phosphate  (intracellular)
   Genes: RPL_02410

3. L-aspartate-4-semialdehyde hydro-lyase [adding pyruvate and cyclizing; (2S,4S)-4-hydroxy-2,3,4,5-tetrahydrodipicolinate-forming] (MNXR61396_i), EC 4.3.3.-, 4.3.3.7
   pyruvate + L-aspartate 4-semialdehyde <=> H(+) + H2O + (4S)-4-hydroxy-2,3,4,5-tetrahydro-(2S)-dipicolinate  (intracellular)
   Genes: RPL_03335

4. 2,3,4,5-Tetrahydrodipicolinate:NADP+ oxidoreductase (MNXR1556_i), EC 1.3.1.26
   H(+) + NADPH + (S)-2,3-dihydrodipicolinate <=> (S)-2,3,4,5-tetrahydrodipicolinate(2-) + NADP(+)  (intracellular)
   Genes: RPL_01065

5. 2,3,4,5-Tetrahydrodipicolinate:NAD+ oxidoreductase (MNXR15595_i), EC 1.3.1.26
   H(+) + NADH(2-) + (S)-2,3-dihydrodipicolinate <=> (S)-2,3,4,5-tetrahydrodipicolinate(2-) + NAD(+)  (intracellular)
   Genes: RPL_01065

6. Succinyl-CoA:2,3,4,5-tetrahydropyridine-2,6-dicarboxylate N-succinyltransferase (MNXR5036_i), EC 2.3.1.117
   H2O + (S)-2,3,4,5-tetrahydrodipicolinate(2-) + succinyl-CoA(5-) <=> CoA + L-2-succinylamino-6-oxoheptanedioate(3-)  (intracellular)
   Genes: RPL_01375

7. UDP-N-acetylmuramoyl-L-alanyl-D-glutamyl-meso-2,6-diaminoheptanedioate:D-alanyl-D-alanine ligase(ADP-forming) (MNXR5251_i), EC 6.3.2.10, 6.3.2.15
   H(+) + UDP-N-acetylmuramoyl-L-alanyl-D-glutamyl-6-carboxy-L-lysyl-D-alanyl-D-alanine + ADP + phosphate <=> UDP-N-acetylmuramoyl-L-alanyl-D-gamma-glutamyl-meso-2,6-diaminoheptanedioate(4-) + ATP + D-alanyl-D-alanine  (intracellular)
   Genes: RPL_05080

8. UDP-N-acetylmuramoyl-L-alanyl-D-glutamate:(L)-meso-2,6-diaminoheptanedioate gamma-ligase (ADP-forming) (MNXR5186_i), EC 6.3.2.13
   H(+) + UDP-N-acetylmuramoyl-L-alanyl-D-gamma-glutamyl-meso-2,6-diaminoheptanedioate(4-) + ADP + phosphate <=> ATP + meso-2,6-diaminopimelic acid dizwitterion + UDP-N-acetylmuramoyl-L-alanyl-D-glutamate(4-)  (intracellular)
   Genes: RPL_05085

9. LL-2,6-Diaminoheptanedioate 2-epimerase (MNXR1432_i), EC 5.1.1.7
   (2S,6S)-2,6-diaminopimelic acid dizwitterion <=> meso-2,6-diaminopimelic acid dizwitterion  (intracellular)
   Genes: RPL_03250

10. N-Succinyl-LL-2,6-diaminoheptanedioate amidohydrolase (MNXR4792_i), EC 3.5.1.18
   succinate(2-) + (2S,6S)-2,6-diaminopimelic acid dizwitterion <=> N-(3-carboxylatopropionyl)-LL-2,6-diaminopimelate(2-) + H2O  (intracellular)
   Genes: RPL_07445

11. 2-Hydroxybutane-1,2,4-tricarboxylate hydro-lyase (MNXR3441_i), EC 4.2.1.114, 4.2.1.36, 4.2.1.79
   H2O + but-1-ene-1,2,4-tricarboxylate <=> (2R)-homocitrate  (intracellular)
   Genes: RPL_06785

Genes: RPL_06440, RPL_02410, RPL_05080, RPL_03335, RPL_01065, RPL_01375, RPL_07445, RPL_03250, RPL_05085, RPL_06785